Path2Models BMID000000141087: Riboflavin metabolism
Organism: Streptococcus salivarius (strain CCHSS3)
3 reactions and 2 genes.
The model assigns no subsystems; reactions are grouped by the KEGG pathway of their KEGG reaction, so a group may be only a fragment of its pathway. Arrows are two-way because the pipeline did not curate directions.

- H(+) + ATP + flavin mononucleotide <=> diphosphate(3-) + FAD in the intracellular. ATP:FMN adenylyltransferase (EC 2.7.7.2), encoded by SALIVB_1030 or MetaCyc_GI6B_1022_MONOMER.
- H(+) + flavin mononucleotide + ADP <=> riboflavin + ATP in the intracellular. ATP:riboflavin 5'-phosphotransferase (EC 2.7.1.26), encoded by SALIVB_1030.
- H(+) + CDP + flavin mononucleotide <=> riboflavin + CTP(3-) in the intracellular. CTP:riboflavin 5'-phosphotransferase (EC 2.7.1.161), encoded by SALIVB_1030.